metaCycRxns (SysBioChalmers/RAVEN): tylosin biosynthesis
Organism: an organism or community that the file does not name
9 reactions.

- Ethylmalonyl-CoA + 5 D-methylmalonyl-CoA + 2 Malonyl-CoA + 7 NADPH + 15 H+ → 8 CO2 + 8 CoA + Tylactone + 7 NADP + 3 H2O. RXN-15064, no gene assigned.
- dTDP-D-mycaminose + Tylactone → 5-O-beta-D-Mycaminosyltylactone + H+ + dTDP. rxn04311 (EC 2.4.1.316), no gene assigned.
- 5-O-beta-D-Mycaminosyltylactone + O2 + 2 H+ + 2 Reduced-ferredoxins → 20-dehydro,23-deoxy-O-mycaminosyltylonolide + 2 Oxidized-ferredoxins + H2O. RXN-15062, no gene assigned.
- 20-dehydro,23-deoxy-O-mycaminosyltylonolide + O2 + 2 H+ + 2 Reduced-ferredoxins → (4R,5S,6S,7R,9R,11E,13E,15S,16R)-16-ethyl-4-hydroxy-5,9,13,15-tetramethyl-2,10-dioxo-7-(2-oxoethyl)oxacyclohexadeca-11,13-dien-6-yl 3,6-dideoxy-3-(dimethylazaniumyl)-beta-D-glucopyranoside + 2 Oxidized-ferredoxins + 2 H2O. RXN-15061, no gene assigned.
- (4R,5S,6S,7R,9R,11E,13E,15S,16R)-16-ethyl-4-hydroxy-5,9,13,15-tetramethyl-2,10-dioxo-7-(2-oxoethyl)oxacyclohexadeca-11,13-dien-6-yl 3,6-dideoxy-3-(dimethylazaniumyl)-beta-D-glucopyranoside + O2 + 2 H+ + 2 Reduced-ferredoxins → 5-O-beta-D-Mycaminosyltylonolide + 2 Oxidized-ferredoxins + H2O. RXN-15060 (EC 1.14.15.34), no gene assigned.
- dTDP-6-deoxy-D-allose + 5-O-beta-D-Mycaminosyltylonolide → Demethyllactenocin + H+ + dTDP. rxn04312 (EC 2.4.1.317), no gene assigned. PMID 10220165.
- dTDP-beta-L-mycarose + Demethyllactenocin → Demethylmacrocin + H+ + dTDP. dTDP-L-mycarose:demethyllactenocin 4'-O-alpha-mycarosyltransferase (EC 2.4.1.318), no gene assigned. PMID 10220165.
- Demethylmacrocin + S-Adenosyl-L-methionine → S-Adenosyl-homocysteine + Macrocin + H+. S-Adenosyl-L-methionine:demethylmacrocin 2'''-O-methyltransferase (EC 2.1.1.102), no gene assigned.
- Macrocin + S-Adenosyl-L-methionine → S-Adenosyl-homocysteine + H+ + Tylosin. S-Adenosyl-L-methionine:macrocin 3'''-O-methyltransferase (EC 2.1.1.101), no gene assigned.